One subsystem of AGORA2 Lactobacillus reuteri DSM 20016, a genome-scale metabolic model of Lactobacillus reuteri DSM 20016, version 2.01: 9 reactions and 27 genes.
Reactions are grouped by the subsystem they have in other AGORA2 strains.

1. S Propane 1 2 diol dehydratase, EC 4.2.1.28
   (S)-propane-1,2-diol → H2O + Propanal  (cytoplasm)
   Genes: WP_003669198.1 or FC53_RS01285 or WP_012390623.1 or FC53_RS01275 or FC53_RS01280
   MetaNetX MNXR7633

2. 1,3-propanediol dehydrogenase, EC 1.1.1.202
   3-Hydroxypropanal + H+ + NADH → Propane-1,3-diol + NAD+  (cytoplasm)

3. 2-Hydroxybutyrate:NAD+ Oxidoreductase, EC 1.1.1.27
   2-Hydroxybutyrate + NAD+ ⇌ 2-Oxobutanoate + H+ + NADH  (cytoplasm)
   Genes: WP_003665815.1 or FC53_RS02610 or WP_003668523.1 or WP_011953379.1 or FC53_RS06180 or FC53_RS05765 or FC53_RS07210 or WP_003667903.1 or FC53_RS02280 or WP_003669420.1 or FC53_RS05490
   Rhea 36374; KEGG R01000; MetaNetX MNXR94796

4. ATP:branched-chain-fatty-acid 1-phosphotransferase
   ATP + H+ + Isobutyrate, 2-Methylpropanoate ⇌ 2-Methylpropanoyl phosphate + ADP  (cytoplasm)
   Genes: WP_003668299.1

5. 3-Oxopropanoate:NADP+ oxidoreductase (decarboxylating, CoA-acetylating)
   CoA + 3-oxopropanoate + NADP+ ⇌ H+ + Malonyl-CoA + NADPH  (cytoplasm)
   Genes: FC53_RS00820 or WP_003668286.1
   MetaNetX MNXR8994

6. Malonyl CoA pyruvate carboxytransferase
   Malonyl-CoA + Pyruvate ⇌ Acetyl-CoA + Oxaloacetate  (cytoplasm)
   Genes: WP_003669696.1 or FC53_RS04495
   MetaNetX MNXR14578

7. S 2 Methyl 3 oxopropanoyl CoA pyruvate carboxyltransferase
   (S)-methylmalonyl-CoA(5-) + Pyruvate ⇌ Oxaloacetate + Propanoyl-CoA  (cytoplasm)
   Genes: WP_003669696.1 or FC53_RS04495
   MetaNetX MNXR84576

8. Phosphate acetyltransferase, EC 2.3.1.8
   phosphate + Propanoyl-CoA → CoA + Propanoyl phosphate  (cytoplasm)
   Genes: WP_003666452.1 or FC53_RS06360
   MetaNetX MNXR4501

9. Propionate kinase, EC 2.7.2.1
   ADP + Propanoyl phosphate ⇌ ATP + Propionate  (cytoplasm)
   Genes: WP_003669174.1 or FC53_RS03075 or FC53_RS01215 or WP_003667663.1
   MetaNetX MNXR4375

Subsystem: Propanoate metabolism